84030.0 (lanl/friendlyNets): Reactions with no subsystem (part 1 of 2)
Organism: Lacrimispora saccharolytica
212 reactions and 217 genes.

1. FACOAL160(ISO) (rxn05250_c0), EC 6.2.1.3
   fa6 + ATP + CoA → AMP + fa6coa + PPi  (cytosol)
   Genes: QRV19464.1 or QRV20638.1

2. DNA replication (rxn13783_c0)
   → DNA replication  (cytosol)
   Genes: (QRV21310.1 and QRV19137.1 and (QRV21546.1 or QRV18926.1) and QRV18162.1 and QRV19653.1 and QRV20732.1 and QRV19133.1 and QRV19347.1 and QRV19671.1 and QRV22009.1 and QRV18392.1 and QRV19132.1 and QRV20731.1 and QRV19136.1 and (QRV21244.1 or QRV21934.1 or QRV21147.1) and QRV19113.1 and QRV18974.1) or QRV21013.1 or QRV21295.1 or QRV18828.1 or QRV20248.1

3. biomass (bio1)
   0.00719528 Mn2+ + 0.0251172 Phosphatidylglycerol dioctadecanoyl + 0.00309563 Stearoyllipoteichoic acid (n=24), linked, unsubstituted + 0.00309563 Stearoyllipoteichoic acid (n=24), linked, glucose substituted + 0.0251172 phosphatidylethanolamine dioctadecanoyl + 0.00719528 Heme + 0.0251172 Stearoylcardiolipin (B. subtilis) + 0.00309563 Stearoyllipoteichoic acid (n=24), linked, N-acetyl-D-glucosamine + 0.00309563 tcam + 0.00719528 Ca2+ + 0.00309563 Stearoyllipoteichoic acid (n=24), linked, D-alanine substituted + 0.0116907 dGTP + 0.00719528 S-Adenosyl-L-methionine + 0.409331 Glycine + 0.176189 L-Phenylalanine + RNA transcription + Protein biosynthesis + 0.00719528 Siroheme + 0.161028 L-Proline + 0.00719528 Calomide + 0.00719528 Tetrahydrofolate + 0.00719528 FAD + 0.0544956 L-Tryptophan + 0.0151845 TTP + 0.0424026 GTP + 0.00309563 glycerol teichoic acid (n=45), linked, unsubstituted + 0.11104 L-Tyrosine + 0.186842 L-Threonine + 0.267561 L-Alanine + 0.00719528 Sulfate + 0.0261242 CTP + 0.261005 L-Glutamine + 41.2914 ATP + 0.00719528 NADP + 0.056954 L-Cysteine + 0.00719528 Fe2+ + 0.00719528 BIOT + 0.193398 L-Arginine + 0.00719528 Putrescine + 0.34746 L-Leucine + 0.00719528 UDP-N-acetylglucosamine + 0.00719528 CoA + 0.00719528 ACP + 0.00719528 Spermidine + 0.148326 L-Aspartate + 0.00719528 TPP + 0.00309563 glycerol teichoic acid (n=45), linked, D-ala substituted + 0.00719528 Mg + 0.00309563 Bactoprenyl diphosphate + 0.00719528 NAD + DNA replication + 0.261005 L-Glutamate + 0.00309563 Peptidoglycan polymer (n subunits) + 0.0151845 dATP + 0.00719528 FMN + 0.00719528 K+ + 0.216753 L-Serine + 0.00719528 GSH + 0.00719528 Zn2+ + 0.00719528 Menaquinone 8 + 0.307716 L-Valine + 0.148326 L-Asparagine + 41.257 H+ + 0.0819482 L-Histidine + 0.113498 L-Methionine + 0.00719528 Cl- + 0.0116907 dCTP + 0.00719528 Riboflavin + 0.270429 L-Isoleucine + 0.0282247 UTP + 0.00719528 5-Methyltetrahydrofolate + 0.00719528 fe3 + 0.323695 L-Lysine + 0.00719528 10-Formyltetrahydrofolate + 0.00309563 glycerol teichoic acid (n=45), linked, glucose substituted + 0.00719528 Ubiquinone-8 + 0.00719528 Co2+ + 0.00719528 Cu2+ + 0.00719528 Pyridoxal phosphate + 0.00719528 2-Demethylmenaquinone 8 → 0.00719528 apo-ACP + Biomass + 0.00719528 Cobinamide + 41.2498 Phosphate + 0.00719528 Dimethylbenzimidazole + 41.257 ADP + 0.0123825 Peptidoglycan polymer (n-1 subunits) + 45.354 H2O + 0.184897 PPi  (cytosol)

4. Teichoic acid (glucose substituted) export (rxn10195_c0), EC 3.6.3.40
   Prenol-45n teichoic acid-glucose substituted + Peptidoglycan polymer (n-1 subunits) ⇌ glycerol teichoic acid (n=45), linked, glucose substituted + H+ + Undecaprenylphosphate  (cytosol)
   Genes: (QRV19578.1 or QRV22152.1) and QRV19577.1

5. Teichoic acid (unsubstituted) export (rxn10194_c0), EC 3.6.3.40
   Prenol-45n teichoic acid + Peptidoglycan polymer (n-1 subunits) ⇌ glycerol teichoic acid (n=45), linked, unsubstituted + H+ + Undecaprenylphosphate  (cytosol)
   Genes: (QRV19578.1 or QRV22152.1) and QRV19577.1

6. Teichoic acid (D-alanine substituted) export (rxn10196_c0), EC 3.6.3.40
   Prenol-45n teichoic acid-alanine substituted + Peptidoglycan polymer (n-1 subunits) ⇌ glycerol teichoic acid (n=45), linked, D-ala substituted + H+ + Undecaprenylphosphate  (cytosol)
   Genes: (QRV19578.1 or QRV22152.1) and QRV19577.1

7. Peptidoglycan subunit synthesis (rxn10199_c0)
   Undecaprenyl-diphospho-N-acetylmuramoyl--N-acetylglucosamine-L-ala-D-glu-meso-2-6-diaminopimeloyl-D-ala-D-ala + Peptidoglycan polymer (n-1 subunits) ⇌ Bactoprenyl diphosphate + Peptidoglycan polymer (n subunits)  (cytosol)
   Genes: QRV21928.1 or QRV21549.1 or QRV21780.1

8. aminopeptidase (rxn12637_c0), EC 3.4.13.18
   gly-asp-L + H2O ⇌ Glycine + L-Aspartate  (cytosol)
   Genes: QRV19633.1 or QRV18171.1

9. Gly-Phe aminopeptidase (rxn12846_c0), EC 3.4.11.2
   Gly-Phe + H2O ⇌ L-Phenylalanine + Glycine  (cytosol)
   Genes: QRV19633.1 or QRV18171.1

10. aminopeptidase (rxn12641_c0), EC 3.4.13.18
   L-alanylglycine + H2O ⇌ L-Alanine + Glycine  (cytosol)
   Genes: QRV19633.1 or QRV18171.1

11. Gly-Try aminopeptidase (rxn12847_c0), EC 3.4.11.2
   Gly-Tyr + H2O ⇌ L-Tyrosine + Glycine  (cytosol)
   Genes: QRV19633.1 or QRV18171.1

12. aminopeptidase (rxn12646_c0), EC 3.4.13.18
   Gly-Gln + H2O ⇌ Glycine + L-Glutamine  (cytosol)
   Genes: QRV19633.1 or QRV18171.1

13. Gly-Cys aminopeptidase (rxn12844_c0), EC 3.4.11.2
   Gly-Cys + H2O ⇌ Glycine + L-Cysteine  (cytosol)
   Genes: QRV19633.1 or QRV18171.1

14. methionyl aminopeptidase (rxn12634_c0)
   gly-glu-L + H2O ⇌ L-Glutamate + Glycine  (cytosol)
   Genes: QRV19633.1 or QRV18171.1

15. 10-Formyltetrahydrofolate:L-glutamate ligase (ADP-forming) (rxn01210_c0), EC 6.3.2.12, 6.3.2.17
   10-Formyltetrahydrofolate + ATP + L-Glutamate → 10-Formyl-THF-L-glutamate + ADP + Phosphate + H+  (cytosol)
   Genes: (QRV22068.1 or QRV18115.1) and (QRV22068.1 or QRV18115.1)

16. methionyl aminopeptidase (rxn12640_c0)
   ala-L-glu-L + H2O ⇌ L-Glutamate + L-Alanine  (cytosol)
   Genes: QRV19633.1 or QRV18171.1

17. methionyl aminopeptidase (rxn12644_c0)
   ala-L-Thr-L + H2O ⇌ L-Threonine + L-Alanine  (cytosol)
   Genes: QRV19633.1 or QRV18171.1

18. aminopeptidase (rxn12639_c0), EC 3.4.13.18
   Ala-Gln + H2O ⇌ L-Alanine + L-Glutamine  (cytosol)
   Genes: QRV19633.1 or QRV18171.1

19. aminopeptidase (rxn12633_c0), EC 3.4.13.18
   ala-L-asp-L + H2O ⇌ L-Alanine + L-Aspartate  (cytosol)
   Genes: QRV19633.1 or QRV18171.1

20. aminopeptidase (rxn12642_c0), EC 3.4.13.18
   Ala-His + H2O ⇌ L-Alanine + L-Histidine  (cytosol)
   Genes: QRV19633.1 or QRV18171.1

21. methionyl aminopeptidase (rxn12636_c0)
   met-L-ala-L + H2O + H+ ⇌ L-Alanine + L-Methionine  (cytosol)
   Genes: QRV19633.1 or QRV18171.1

22. aminopeptidase (rxn12635_c0), EC 3.4.13.18
   Gly-Met + H2O ⇌ Glycine + L-Methionine  (cytosol)
   Genes: QRV19633.1 or QRV18171.1

23. Gly-Leu aminopeptidase (rxn12845_c0), EC 3.4.11.2
   Gly-Leu + H2O ⇌ Glycine + L-Leucine  (cytosol)
   Genes: QRV19633.1 or QRV18171.1

24. methionyl aminopeptidase (rxn12645_c0)
   gly-asn-L + H2O ⇌ Glycine + L-Asparagine  (cytosol)
   Genes: QRV19633.1 or QRV18171.1

25. O-Succinyl-L-homoserine succinate-lyase (adding cysteine) (rxn01816_c0), EC 2.5.1.48
   Cystathionine + Succinate + H+ ⇌ L-Cysteine + O-Succinyl-L-homoserine  (cytosol)
   Genes: QRV20380.1

26. Lysophospholipase L1 (2-acylglycerophosphoethanolamine, n-C16:1) (periplasm) (rxn08807_c0), EC 3.1.1.5
   1-Acyl-sn-glycero-3-phosphoethanolamine hexadec-9-enoyl + H2O ⇌ Glycerophosphoethanolamine + hexadecenoate + H+  (cytosol)
   Genes: QRV19258.1

27. Lysophospholipase L2 (2-acylglycerophosphoethanolamine, n-C12:0) (rxn08838_c0), EC 3.1.1.5
   2-Acyl-sn-glycero-3-phosphoethanolamine dodecanoyl + H2O ⇌ H+ + Glycerophosphoethanolamine + ddca  (cytosol)
   Genes: QRV19258.1

28. Lysophospholipase L1 (2-acylglycerophosphoethanolamine, n-C18:1) (periplasm) (rxn08809_c0), EC 3.1.1.5
   L-2-Lysophosphatidylethanolamine + H2O ⇌ H+ + Glycerophosphoethanolamine + octadecenoate  (cytosol)
   Genes: QRV19258.1

29. Lysophospholipase L2 (2-acylglycerophosphoethanolamine, n-C16:0) (rxn08841_c0), EC 3.1.1.5
   2-Acyl-sn-glycero-3-phosphoethanolamine (n-C16:0) + H2O ⇌ Palmitate + H+ + Glycerophosphoethanolamine  (cytosol)
   Genes: QRV19258.1

30. Lysophospholipase L1 (2-acylglycerophosphotidate, n-C16:0) (periplasm) (rxn08799_c0), EC 3.1.1.5
   1-hexadecanoyl-sn-glycerol 3-phosphate + H2O ⇌ 2 H+ + Glycerol-3-phosphate + Palmitate  (cytosol)
   Genes: QRV19258.1

31. isopentadecanoyl-CDPdiacylglycerol:sn-glycerol-3-phosphate 3-phosphatidyltransferase (rxn10262_c0), EC 2.7.8.5
   Glycerol-3-phosphate + CDP-1,2-diisopentadecanoylglycerol ⇌ Diisopentadecanoylphosphatidylglycerophosphate + CMP  (cytosol)
   Genes: QRV21217.1

32. Lysophospholipase L2 (2-acylglycerophosphotidate, n-C12:0) (rxn08817_c0), EC 3.1.1.5
   2-dodecanoyl-sn-glycerol 3-phosphate + H2O ⇌ ddca + 2 H+ + Glycerol-3-phosphate  (cytosol)
   Genes: QRV19258.1

33. Lysophospholipase L1 (2-acylglycerophosphotidate, n-C12:0) (periplasm) (rxn08796_c0), EC 3.1.1.5
   1-dodecanoyl-sn-glycerol 3-phosphate + H2O ⇌ H+ + Glycerol-3-phosphate + ddca  (cytosol)
   Genes: QRV19258.1

34. Lysophospholipase L2 (2-acylglycerophosphotidate, n-C18:1) (rxn08823_c0), EC 3.1.1.5
   2-octadec-11-enoyl-sn-glycerol 3-phosphate + H2O ⇌ octadecenoate + 2 H+ + Glycerol-3-phosphate  (cytosol)
   Genes: QRV19258.1

35. Lysophospholipase L1 (2-acylglycerophosphotidate, n-C18:1) (periplasm) (rxn08802_c0), EC 3.1.1.5
   1-octadec-11-enoyl-sn-glycerol 3-phosphate + H2O ⇌ 2 H+ + Glycerol-3-phosphate + octadecenoate  (cytosol)
   Genes: QRV19258.1

36. anteisopentadecanoyl-CDPdiacylglycerol:sn-glycerol-3-phosphate 3-phosphatidyltransferase (rxn10263_c0), EC 2.7.8.5
   CDP-1,2-dianteisopentadecanoylglycerol + Glycerol-3-phosphate ⇌ Dianteisopentadecanoylphosphatidylglycerophosphate + CMP  (cytosol)
   Genes: QRV21217.1

37. Phosphatidylglycerol synthase (n-C16:0) (rxn09111_c0), EC 2.7.8.5
   CDP-1,2-dihexadecanoylglycerol + Glycerol-3-phosphate ⇌ Phosphatidylglycerophosphate dihexadecanoyl + CMP  (cytosol)
   Genes: QRV21217.1

38. Phosphatidylglycerol synthase (n-C18:1) (rxn09114_c0), EC 2.7.8.5
   CDP-1,2-dioctadec-11-enoylglycerol + Glycerol-3-phosphate ⇌ Phosphatidylglycerophosphate dioctadec-11-enoyl + CMP  (cytosol)
   Genes: QRV21217.1

39. Lysophospholipase L2 (2-acylglycerophosphotidate, n-C18:0) (rxn08822_c0), EC 3.1.1.5
   2-octadecanoyl-sn-glycerol 3-phosphate + H2O ⇌ ocdca + 2 H+ + Glycerol-3-phosphate  (cytosol)
   Genes: QRV19258.1

40. Lysophospholipase L1 (2-acylglycerophosphotidate, n-C18:0) (periplasm) (rxn08801_c0), EC 3.1.1.5
   1-octadecanoyl-sn-glycerol 3-phosphate + H2O ⇌ H+ + Glycerol-3-phosphate + ocdca  (cytosol)
   Genes: QRV19258.1

41. isohexadecanoyl-CDPdiacylglycerol:sn-glycerol-3-phosphate 3-phosphatidyltransferase (rxn10264_c0), EC 2.7.8.5
   Glycerol-3-phosphate + CDP-1,2-diisohexadecanoylglycerol ⇌ Diisohexadecanoylphosphatidylglycerophosphate + CMP  (cytosol)
   Genes: QRV21217.1

42. Lysophospholipase L2 (2-acylglycerophosphotidate, n-C16:1) (rxn08821_c0), EC 3.1.1.5
   2-hexadec-9-enoyl-sn-glycerol 3-phosphate + H2O ⇌ 2 H+ + Glycerol-3-phosphate + hexadecenoate  (cytosol)
   Genes: QRV19258.1

43. glycerol-3-phosphate acyltransferase (C12:0) (rxn08546_c0), EC 2.3.1.15
   Glycerol-3-phosphate + Dodecanoyl-ACP → ACP + 1-dodecanoyl-sn-glycerol 3-phosphate  (cytosol)
   Genes: QRV21245.1 or QRV19109.1

44. acyl-[acyl-carrier-protein] synthetase  (n-C16:1) (rxn08017_c0), EC 6.2.1.20
   ATP + ACP + hexadecenoate → Hexadecenoyl-ACP + PPi + AMP + 2 H+  (cytosol)
   Genes: QRV21245.1 or QRV19109.1

45. laurate-[acyl-carrier-protein] ligase (rxn08020_c0), EC 6.2.1.20
   ATP + ddca + ACP → PPi + AMP + H+ + Dodecanoyl-ACP  (cytosol)
   Genes: QRV21245.1 or QRV19109.1

46. acyl-[acyl-carrier-protein] synthetase  (n-C14:1) (rxn08015_c0), EC 6.2.1.20
   ATP + ACP + tetradecenoate → PPi + AMP + 2 H+ + Tetradecenoyl-ACP  (cytosol)
   Genes: QRV21245.1 or QRV19109.1

47. glycerol-3-phosphate acyltransferase (C14:1) (rxn08548_c0), EC 2.3.1.15
   Tetradecenoyl-ACP + 2 H+ + Glycerol-3-phosphate → ACP + 1-tetradec-7-enoyl-sn-glycerol 3-phosphate  (cytosol)
   Genes: QRV21245.1 or QRV19109.1

48. Lysophospholipase L1 (2-acylglycerophosphotidate, n-C14:1) (periplasm) (rxn08798_c0), EC 3.1.1.5
   1-tetradec-7-enoyl-sn-glycerol 3-phosphate + H2O → tetradecenoate + 2 H+ + Glycerol-3-phosphate  (cytosol)
   Genes: QRV19258.1

49. Phosphatidylglycerol synthase (n-C18:0) (rxn09113_c0), EC 2.7.8.5
   Glycerol-3-phosphate + CDP-1,2-dioctadecanoylglycerol ⇌ Phosphatidylglycerophosphate dioctadecanoyl + CMP  (cytosol)
   Genes: QRV21217.1

50. phosphatidylglycerol phosphate phosphatase (n-C18:0) (rxn09106_c0), EC 3.1.3.27
   H2O + Phosphatidylglycerophosphate dioctadecanoyl → Phosphate + H+ + Phosphatidylglycerol dioctadecanoyl  (cytosol)

51. stearoyl-cardiolipin synthase (rxn10336_c0)
   2 Phosphatidylglycerol dioctadecanoyl → Glycerol + Stearoylcardiolipin (B. subtilis)  (cytosol)

52. Lysophospholipase L2 (2-acylglycerophosphotidate, n-C16:0) (rxn08820_c0), EC 3.1.1.5
   2-hexadecanoyl-sn-glycerol 3-phosphate + H2O ⇌ 2 H+ + Glycerol-3-phosphate + Palmitate  (cytosol)
   Genes: QRV19258.1

53. Phosphatidylglycerol synthase (n-C14:1) (rxn09110_c0), EC 2.7.8.5
   Glycerol-3-phosphate + CDP-1,2-ditetradec-7-enoylglycerol ⇌ Phosphatidylglycerophosphate ditetradec-7-enoyl + CMP  (cytosol)
   Genes: QRV21217.1

54. Lysophospholipase L2 (2-acylglycerophosphotidate, n-C14:0) (rxn08818_c0), EC 3.1.1.5
   2-tetradecanoyl-sn-glycerol 3-phosphate + H2O ⇌ 2 H+ + Glycerol-3-phosphate + Myristic acid  (cytosol)
   Genes: QRV19258.1

55. Glycerophosphodiester phosphodiesterase (Glycerophosphoserine) (rxn08668_c0), EC 3.1.4.46
   Glycerophosphoserine + H2O ⇌ L-Serine + H+ + Glycerol-3-phosphate  (cytosol)
   Genes: QRV19329.1 or QRV19319.1

56. Phosphatidylserine syntase (n-C18:0) (rxn09210_c0), EC 2.7.8.8
   L-Serine + CDP-1,2-dioctadecanoylglycerol → CMP + 2 H+ + phosphatidylserine dioctadecanoyl  (cytosol)

57. Phosphatidylserine decarboxylase (n-C18:0) (rxn09202_c0), EC 4.1.1.65
   phosphatidylserine dioctadecanoyl + 2 H+ → CO2 + phosphatidylethanolamine dioctadecanoyl  (cytosol)

58. anteisoheptadecanoyl-CDPdiacylglycerol:sn-glycerol-3-phosphate 3-phosphatidyltransferase (rxn10260_c0), EC 2.7.8.5
   Glycerol-3-phosphate + CDP-1,2-dianteisoheptadecanoylglycerol ⇌ Dianteisoheptadecanoylphosphatidylglycerophosphate + CMP  (cytosol)
   Genes: QRV21217.1

59. Phosphatidylglycerol synthase (n-C14:0) (rxn09109_c0), EC 2.7.8.5
   CDP-1,2-ditetradecanoylglycerol + Glycerol-3-phosphate ⇌ Phosphatidylglycerophosphate ditetradecanoyl + CMP  (cytosol)
   Genes: QRV21217.1

60. isoheptadecanoyl-CDPdiacylglycerol:sn-glycerol-3-phosphate 3-phosphatidyltransferase (rxn10259_c0), EC 2.7.8.5
   CDP-1,2-diisoheptadecanoylglycerol + Glycerol-3-phosphate ⇌ Diisoheptadecanoylphosphatidylglycerophosphate + CMP  (cytosol)
   Genes: QRV21217.1

61. glycerol-3-phosphate acyltransferase (C16:0) (rxn08549_c0), EC 2.3.1.15
   Palmitoyl-ACP + 2 H+ + Glycerol-3-phosphate → ACP + 1-hexadecanoyl-sn-glycerol 3-phosphate  (cytosol)
   Genes: QRV21245.1 or QRV19109.1

62. Lysophospholipase L1 (2-acylglycerophosphotidate, n-C16:1) (periplasm) (rxn08800_c0), EC 3.1.1.5
   1-hexadec-9-enoyl-sn-glycerol 3-phosphate + H2O ⇌ 2 H+ + Glycerol-3-phosphate + hexadecenoate  (cytosol)
   Genes: QRV19258.1

63. isotetradecanoyl-CDPdiacylglycerol:sn-glycerol-3-phosphate 3-phosphatidyltransferase (rxn10261_c0), EC 2.7.8.5
   Glycerol-3-phosphate + CDP-1,2-diisotetradecanoylglycerol ⇌ Diisotetradecanoylphosphatidylglycerophosphate + CMP  (cytosol)
   Genes: QRV21217.1

64. Lysophospholipase L1 (2-acylglycerophosphotidate, n-C14:0) (periplasm) (rxn08797_c0), EC 3.1.1.5
   H2O + 1-tetradecanoyl-sn-glycerol 3-phosphate ⇌ H+ + Glycerol-3-phosphate + Myristic acid  (cytosol)
   Genes: QRV19258.1

65. Phosphatidylglycerol synthase (n-C12:0) (rxn09108_c0), EC 2.7.8.5
   Glycerol-3-phosphate + CDP-1,2-didodecanoylglycerol ⇌ Phosphatidylglycerophosphate didodecanoyl + CMP  (cytosol)
   Genes: QRV21217.1

66. Phosphatidylglycerol synthase (n-C16:1) (rxn09112_c0), EC 2.7.8.5
   Glycerol-3-phosphate + CDP-1,2-dihexadec-9-enoylglycerol ⇌ Phosphatidylglycerophosphate dihexadec-9-enoyl + CMP  (cytosol)
   Genes: QRV21217.1

67. Lysophospholipase L2 (2-acylglycerophosphoethanolamine, n-C14:0) (rxn08839_c0), EC 3.1.1.5
   2-Acyl-sn-glycero-3-phosphoethanolamine tetradecanoyl + H2O ⇌ Myristic acid + H+ + Glycerophosphoethanolamine  (cytosol)
   Genes: QRV19258.1

68. Lysophospholipase L2 (2-acylglycerophosphoethanolamine, n-C18:1) (rxn08844_c0), EC 3.1.1.5
   2-Acyl-sn-glycero-3-phosphoethanolamine octadec-11-enoyl + H2O ⇌ H+ + Glycerophosphoethanolamine + octadecenoate  (cytosol)
   Genes: QRV19258.1

69. Lysophospholipase L2 (2-acylglycerophosphoethanolamine, n-C18:0) (rxn08843_c0), EC 3.1.1.5
   2-Acyl-sn-glycero-3-phosphoethanolamine (n-C18:0) + H2O ⇌ H+ + Glycerophosphoethanolamine + ocdca  (cytosol)
   Genes: QRV19258.1

70. Lysophospholipase L1 (2-acylglycerophosphoethanolamine, n-C14:0) (periplasm) (rxn08804_c0), EC 3.1.1.5
   1-Acyl-sn-glycero-3-phosphoethanolamine tetradecanoyl + H2O ⇌ H+ + Glycerophosphoethanolamine + Myristic acid  (cytosol)
   Genes: QRV19258.1

71. Lysophospholipase L1 (2-acylglycerophosphoethanolamine, n-C12:0) (periplasm) (rxn08803_c0), EC 3.1.1.5
   1-Acyl-sn-glycero-3-phosphoethanolamine dodecanoyl + H2O ⇌ H+ + Glycerophosphoethanolamine + ddca  (cytosol)
   Genes: QRV19258.1

72. Lysophospholipase L1 (2-acylglycerophosphoethanolamine, n-C16:0) (periplasm) (rxn08806_c0), EC 3.1.1.5
   1-Acyl-sn-glycero-3-phosphoethanolamine hexadecanoyl + H2O ⇌ H+ + Palmitate + Glycerophosphoethanolamine  (cytosol)
   Genes: QRV19258.1

73. Lysophospholipase L1 (2-acylglycerophosphoglycerol, n-C16:0) (periplasm) (rxn08813_c0), EC 3.1.1.5
   1-Acyl-sn-glycero-3-phosphoglycerol hexadecanoyl + H2O ⇌ H+ + Palmitate + Glycerophosphoglycerol  (cytosol)
   Genes: QRV19258.1

74. Lysophospholipase L2 (2-acylglycerophosphoglycerol, n-C16:0) (rxn08848_c0), EC 3.1.1.5
   2-Acyl-sn-glycero-3-phosphoglycerol hexadecanoyl + H2O ⇌ H+ + Palmitate + Glycerophosphoglycerol  (cytosol)
   Genes: QRV19258.1

75. Glycerophosphodiester phosphodiesterase (Glycerophosphoglycerol) (rxn08669_c0), EC 3.1.4.46
   Glycerophosphoglycerol + H2O → Glycerol + H+ + Glycerol-3-phosphate  (cytosol)
   Genes: QRV19329.1 or QRV19319.1

76. Lysophospholipase L1 (2-acylglycerophosphoglycerol, n-C16:1) (periplasm) (rxn08814_c0), EC 3.1.1.5
   1-Acyl-sn-glycero-3-phosphoglycerol hexadec-9-enoyl + H2O ⇌ H+ + Glycerophosphoglycerol + hexadecenoate  (cytosol)
   Genes: QRV19258.1

77. Lysophospholipase L2 (2-acylglycerophosphoglycerol, n-C12:0) (rxn08845_c0), EC 3.1.1.5
   2-Acyl-sn-glycero-3-phosphoglycerol dodecanoyl + H2O ⇌ H+ + ddca + Glycerophosphoglycerol  (cytosol)
   Genes: QRV19258.1

78. Lysophospholipase L1 (2-acylglycerophosphoglycerol, n-C12:0) (periplasm) (rxn08810_c0), EC 3.1.1.5
   1-Acyl-sn-glycero-3-phosphoglycerol dodecanoyl + H2O ⇌ H+ + ddca + Glycerophosphoglycerol  (cytosol)
   Genes: QRV19258.1

79. Lysophospholipase L1 (2-acylglycerophosphoglycerol, n-C18:0) (periplasm) (rxn08815_c0), EC 3.1.1.5
   1-Acyl-sn-glycero-3-phosphoglycerol octadecanoyl + H2O ⇌ H+ + ocdca + Glycerophosphoglycerol  (cytosol)
   Genes: QRV19258.1

80. Lysophospholipase L2 (2-acylglycerophosphoglycerol, n-C18:0) (rxn08850_c0), EC 3.1.1.5
   2-Acyl-sn-glycero-3-phosphoglycerol octadecanoyl + H2O ⇌ H+ + ocdca + Glycerophosphoglycerol  (cytosol)
   Genes: QRV19258.1

81. Lysophospholipase L1 (2-acylglycerophosphoglycerol, n-C14:1) (periplasm) (rxn08812_c0), EC 3.1.1.5
   1-Acyl-sn-glycero-3-phosphoglycerol tetradec-7-enoyl + H2O ⇌ H+ + Glycerophosphoglycerol + tetradecenoate  (cytosol)
   Genes: QRV19258.1

82. Lysophospholipase L2 (2-acylglycerophosphoglycerol, n-C14:0) (rxn08846_c0), EC 3.1.1.5
   2-Acyl-sn-glycero-3-phosphoglycerol tetradecanoyl + H2O ⇌ H+ + Glycerophosphoglycerol + Myristic acid  (cytosol)
   Genes: QRV19258.1

83. Lysophospholipase L2 (2-acylglycerophosphoglycerol, n-C18:1) (rxn08851_c0), EC 3.1.1.5
   2-Acyl-sn-glycero-3-phosphoglycerol octadec-11-enoyl + H2O ⇌ H+ + Glycerophosphoglycerol + octadecenoate  (cytosol)
   Genes: QRV19258.1

84. Lysophospholipase L1 (2-acylglycerophosphoglycerol, n-C14:0) (periplasm) (rxn08811_c0), EC 3.1.1.5
   1-Acyl-sn-glycero-3-phosphoglycerol tetradecanoyl + H2O ⇌ H+ + Glycerophosphoglycerol + Myristic acid  (cytosol)
   Genes: QRV19258.1

85. Lysophospholipase L1 (2-acylglycerophosphoglycerol, n-C18:1) (periplasm) (rxn08816_c0), EC 3.1.1.5
   1-Acyl-sn-glycero-3-phosphoglycerol octadec-11-enoyl + H2O ⇌ H+ + Glycerophosphoglycerol + octadecenoate  (cytosol)
   Genes: QRV19258.1

86. Lysophospholipase L2 (2-acylglycerophosphoglycerol, n-C16:1) (rxn08849_c0), EC 3.1.1.5
   2-Acyl-sn-glycero-3-phosphoglycerol hexadec-9-enoyl + H2O ⇌ H+ + Glycerophosphoglycerol + hexadecenoate  (cytosol)
   Genes: QRV19258.1

87. fatty-acid--CoA ligase (hexadecenoate), peroxisomal (rxn09450_c0)
   ATP + CoA + hexadecenoate → Hexadecenoyl-CoA + PPi + AMP  (cytosol)
   Genes: QRV19464.1 or QRV20638.1

88. Lysophospholipase L2 (2-acylglycerophosphoethanolamine, n-C16:1) (rxn08842_c0), EC 3.1.1.5
   2-Acyl-sn-glycero-3-phosphoethanolamine hexadec-9-enoyl + H2O ⇌ H+ + Glycerophosphoethanolamine + hexadecenoate  (cytosol)
   Genes: QRV19258.1

89. Lysophospholipase L1 (2-acylglycerophosphoethanolamine, n-C14:1) (periplasm) (rxn08805_c0), EC 3.1.1.5
   1-Acyl-sn-glycero-3-phosphoethanolamine tetradec-7-enoyl + H2O ⇌ H+ + Glycerophosphoethanolamine + tetradecenoate  (cytosol)
   Genes: QRV19258.1

90. fatty-acid--CoA ligase (octadecenoate) (rxn09448_c0)
   ATP + CoA + octadecenoate → Octadecenoyl-CoA + PPi + AMP  (cytosol)
   Genes: QRV19464.1 or QRV20638.1

91. 1-tetradecanoyl-sn-glycerol 3-phosphate O-acyltransferase (n-C14:0) (rxn08084_c0), EC 2.3.1.51
   Myristoyl-ACP + 1-tetradecanoyl-sn-glycerol 3-phosphate + H+ → ACP + 1,2-ditetradecanoyl-sn-glycerol 3-phosphate  (cytosol)
   Genes: QRV18735.1 or QRV19123.1

92. CDP-diacylglycerol synthetase (n-C14:0) (rxn08307_c0), EC 2.7.7.41
   CTP + 1,2-ditetradecanoyl-sn-glycerol 3-phosphate → PPi + H+ + CDP-1,2-ditetradecanoylglycerol  (cytosol)
   Genes: QRV21299.1

93. isohexadecanoyl-phosphatidate cytidylyltransferase (rxn10225_c0), EC 2.7.7.41
   1,2-diisohexadecanoyl-sn-glycerol 3-phosphate + CTP → CDP-1,2-diisohexadecanoylglycerol + PPi + H+  (cytosol)
   Genes: QRV21299.1

94. 12-methyl-3-hydroxy-tetra-decanoyl-ACP hydro-lyase (rxn05377_c0), EC 4.2.1.0
   12-methyl-3-hydroxy-tetra-decanoyl-ACP ⇌ 12-methyl-trans-tetra-dec-2-enoyl-ACP + H2O  (cytosol)
   Genes: QRV19103.1

95. Lactose galactohydrolase (rxn00816_c0), EC 3.2.1.108, 3.2.1.23
   LACT + H2O ⇌ D-Glucose + Galactose  (cytosol)
   Genes: QRV21411.1 or QRV21573.1 or QRV20309.1

96. Maltodextrin glucosidase (maltotetraose) (rxn08933_c0)
   H2O + Maltotetraose ⇌ D-Glucose + Amylotriose  (cytosol)
   Genes: QRV18357.1 or QRV18290.1

97. Maltodextrin glucosidase (maltoheptaose) (rxn08936_c0)
   Maltoheptaose + H2O ⇌ D-Glucose + Maltohexaose  (cytosol)
   Genes: QRV18357.1 or QRV18290.1

98. Amylomaltase (maltohexaose) (rxn08129_c0), EC 2.4.1.25
   Maltose + Maltohexaose ⇌ D-Glucose + Maltoheptaose  (cytosol)
   Genes: QRV19511.1

99. Maltodextrin phosphorylase (maltohexaose) (rxn08942_c0)
   Phosphate + Maltohexaose ⇌ Glucose-1-phosphate + Maltopentaose  (cytosol)
   Genes: QRV18214.1 or QRV20404.1

100. Maltodextrin phosphorylase (maltopentaose) (rxn08941_c0)
   Maltopentaose + Phosphate ⇌ Glucose-1-phosphate + Maltotetraose  (cytosol)
   Genes: QRV18214.1 or QRV20404.1

101. 1,4-alpha-glucan-branching enzyme (rxn05740_c0)
   Phosphate + Glycogen ⇌ Glucose-1-phosphate + glycogen(n-1)  (cytosol)
   Genes: QRV18214.1 or QRV20404.1

102. glycogen synthase (ADPGlc) (rxn08615_c0), EC 2.4.1.21
   glycogen(n-1) + ADPglucose ⇌ Glycogen + ADP  (cytosol)
   Genes: QRV20104.1